A KEGG organism pathway
Organism: Spirosoma sp. SC4-14 (Prokaryotes > Bacteria > Bacteroidota > Spirosoma)
Derived from the reference map by orthology, which does not show that the pathway is active here.
Only part of this genome's gene assignments is listed here.

## Reactions
trans-Hexadec-2-enoyl-CoA <=> (S)-3-Hydroxyhexadecanoyl-CoA. (S)-3-Hydroxyhexadecanoyl-CoA <=> trans-Hexadec-2-enoyl-CoA + H2O (R04738, EC 4.2.1.17). Catalysed by 3-hydroxyacyl-CoA dehydrogenase / enoyl-CoA hydratase / 3-hydroxybutyryl-CoA epimerase: WBJ53_02840.
(S)-3-Hydroxyhexadecanoyl-CoA <=> 3-Oxopalmitoyl-CoA. (S)-3-Hydroxyhexadecanoyl-CoA + NAD+ <=> 3-Oxopalmitoyl-CoA + NADH + H+ (R04737, EC 1.1.1.35). Catalysed by 3-hydroxyacyl-CoA dehydrogenase / enoyl-CoA hydratase / 3-hydroxybutyryl-CoA epimerase: WBJ53_02840.
trans-Tetradec-2-enoyl-CoA <=> (S)-3-Hydroxytetradecanoyl-CoA. (S)-3-Hydroxytetradecanoyl-CoA <=> trans-Tetradec-2-enoyl-CoA + H2O (R04740, EC 4.2.1.17). Catalysed by 3-hydroxyacyl-CoA dehydrogenase / enoyl-CoA hydratase / 3-hydroxybutyryl-CoA epimerase: WBJ53_02840.
(S)-3-Hydroxytetradecanoyl-CoA <=> 3-Oxotetradecanoyl-CoA. (S)-3-Hydroxytetradecanoyl-CoA + NAD+ <=> 3-Oxotetradecanoyl-CoA + NADH (R04739, EC 1.1.1.35). Catalysed by 3-hydroxyacyl-CoA dehydrogenase / enoyl-CoA hydratase / 3-hydroxybutyryl-CoA epimerase: WBJ53_02840.
2-trans-Dodecenoyl-CoA <=> (S)-3-Hydroxydodecanoyl-CoA. (S)-3-Hydroxydodecanoyl-CoA <=> 2-trans-Dodecenoyl-CoA + H2O (R04170, EC 4.2.1.17). Catalysed by 3-hydroxyacyl-CoA dehydrogenase / enoyl-CoA hydratase / 3-hydroxybutyryl-CoA epimerase: WBJ53_02840.
(S)-3-Hydroxydodecanoyl-CoA <=> 3-Oxododecanoyl-CoA. (S)-3-Hydroxydodecanoyl-CoA + NAD+ <=> 3-Oxododecanoyl-CoA + NADH + H+ (R04741, EC 1.1.1.35). Catalysed by 3-hydroxyacyl-CoA dehydrogenase / enoyl-CoA hydratase / 3-hydroxybutyryl-CoA epimerase: WBJ53_02840.
trans-Dec-2-enoyl-CoA <=> (S)-Hydroxydecanoyl-CoA. (S)-Hydroxydecanoyl-CoA <=> trans-Dec-2-enoyl-CoA + H2O (R04744, EC 4.2.1.17). Catalysed by 3-hydroxyacyl-CoA dehydrogenase / enoyl-CoA hydratase / 3-hydroxybutyryl-CoA epimerase: WBJ53_02840.
trans-Oct-2-enoyl-CoA <=> (S)-3-Hydroxyoctanoyl-CoA. (S)-3-Hydroxyoctanoyl-CoA <=> trans-Oct-2-enoyl-CoA + H2O (R04746, EC 4.2.1.17). Catalysed by 3-hydroxyacyl-CoA dehydrogenase / enoyl-CoA hydratase / 3-hydroxybutyryl-CoA epimerase: WBJ53_02840.
(S)-3-Hydroxyoctanoyl-CoA <=> 3-Oxooctanoyl-CoA. (S)-3-Hydroxyoctanoyl-CoA + NAD+ <=> 3-Oxooctanoyl-CoA + NADH + H+ (R04745, EC 1.1.1.35). Catalysed by 3-hydroxyacyl-CoA dehydrogenase / enoyl-CoA hydratase / 3-hydroxybutyryl-CoA epimerase: WBJ53_02840.
trans-Hex-2-enoyl-CoA <=> (S)-Hydroxyhexanoyl-CoA. (S)-Hydroxyhexanoyl-CoA <=> trans-Hex-2-enoyl-CoA + H2O (R04749, EC 4.2.1.17). Catalysed by 3-hydroxyacyl-CoA dehydrogenase / enoyl-CoA hydratase / 3-hydroxybutyryl-CoA epimerase: WBJ53_02840.
(S)-Hydroxyhexanoyl-CoA <=> 3-Oxohexanoyl-CoA. (S)-Hydroxyhexanoyl-CoA + NAD+ <=> 3-Oxohexanoyl-CoA + NADH + H+ (R04748, EC 1.1.1.35). Catalysed by 3-hydroxyacyl-CoA dehydrogenase / enoyl-CoA hydratase / 3-hydroxybutyryl-CoA epimerase: WBJ53_02840.
Crotonoyl-CoA <=> (S)-3-Hydroxybutanoyl-CoA. (S)-3-Hydroxybutanoyl-CoA <=> Crotonoyl-CoA + H2O (R03026, EC 4.2.1.17). Catalysed by 3-hydroxyacyl-CoA dehydrogenase / enoyl-CoA hydratase / 3-hydroxybutyryl-CoA epimerase: WBJ53_02840.
(S)-3-Hydroxybutanoyl-CoA <=> Acetoacetyl-CoA. (S)-3-Hydroxybutanoyl-CoA + NAD+ <=> Acetoacetyl-CoA + NADH + H+ (R01975, EC 1.1.1.35). Catalysed by 3-hydroxyacyl-CoA dehydrogenase / enoyl-CoA hydratase / 3-hydroxybutyryl-CoA epimerase: WBJ53_02840.
(S)-3-Hydroxybutanoyl-CoA <=> (R)-3-Hydroxybutanoyl-CoA (R03276, EC 5.1.2.3). Catalysed by 3-hydroxyacyl-CoA dehydrogenase / enoyl-CoA hydratase / 3-hydroxybutyryl-CoA epimerase: WBJ53_02840.

Name of this pathway: Fatty acid degradation - Spirosoma sp. SC4-14
KEGG pathway spio00071
Class: Metabolism > Lipid metabolism

## Modules complete in this genome
beta-Oxidation (M00087)
